Cardiolipin Biosynthesis CL(i-15:0/24:0/i-24:0/25:0) (SMP0288258)

Organism: Homo sapiens
Category: Metabolite Pathway / Metabolic

Description
Cardiolipin (CL) is an important component of the inner mitochondrial membrane where it constitutes about 20% of the total lipid composition. It is essential for the optimal function of numerous enzymes that are involved in mitochondrial energy metabolism (Wikipedia). Cardiolipin biosynthesis occurs mainly in the mitochondria, but there also exists an alternative synthesis route for CDP-diacylglycerol that takes place in the endoplasmic reticulum. This second route may supplement this pathway. All membrane-localized enzymes are coloured dark green in the image. First, dihydroxyacetone phosphate (or glycerone phosphate) from glycolysis is used by the cytosolic enzyme glycerol-3-phosphate dehydrogenase [NAD(+)] to synthesize sn-glycerol 3-phosphate. Second, the mitochondrial outer membrane enzyme glycerol-3-phosphate acyltransferase esterifies an acyl-group to the sn-1 position of sn-glycerol 3-phosphate to form 1-acyl-sn-glycerol 3-phosphate (lysophosphatidic acid or LPA). Third, the enzyme 1-acyl-sn-glycerol-3-phosphate acyltransferase converts LPA into phosphatidic acid (PA or 1,2-diacyl-sn-glycerol 3-phosphate) by esterifying an acyl-group to the sn-2 position of the glycerol backbone. PA is then transferred to the inner mitochondrial membrane to continue cardiolipin synthesis. Fourth, magnesium-dependent phosphatidate cytidylyltransferase catalyzes the conversion of PA into CDP-diacylglycerol. Fifth, CDP-diacylglycerol--glycerol-3-phosphate 3-phosphatidyltransferase synthesizes phosphatidylglycerophosphate (PGP). Sixth, phosphatidylglycerophosphatase and protein-tyrosine phosphatase dephosphorylates PGP to form phosphatidylglycerol (PG). Last, cardiolipin synthase catalyzes the synthesis of cardiolipin by transferring a phosphatidyl group from a second CDP-diacylglycerol to PG. It requires a divalent metal cation cofactor.

References
PMID 16678169, PMID 21173190, PMID 22409430, PMID 16460752, PMID 24549054, PMID 7772607, PMID 14702039, PMID 17974005